One subsystem of reduced_model_S34 (LewisLabUCSD/iCHO3K), a genome-scale metabolic model of an organism or community that the file does not name: 42 reactions and 59 genes.

1. pcorem3 transport
   (galnac)1 (glcnac)1 (man)1 (ser/thr)1-Phosphate [endoplasmic reticulum] => (galnac)1 (glcnac)1 (man)1 (ser/thr)1-Phosphate [Golgi apparatus]
   Genes: Sar1b or (Sar1a and Sec13 and Sec31a) or (Sec31b and Sec23a) or (Sec23b and Sec24c) or Sec24a or Sec24b or Sec24d

2. protein-O-mannose CDP-ribitoltransferase
   (galnac)1 (glcnac)1 (man)1 (ser/thr)1-Phosphate + cdp-ribitol => rbtlpgalnmser + CDP  (Golgi apparatus)
   Genes: Fktn

3. protein-O-mannose CDP-ribitoltransferase
   cdp-ribitol + rbtlpgalnmser => CDP + rbtlprbtlpgalnmser  (Golgi apparatus)
   Genes: LOC113837384

4. UDP-D-Xylose:Ribitol-5-Phosphate Beta1,4-Xylosyltransferase
   udp-d-xylose + rbtlprbtlpgalnmser => udp c9h11n2o12p2 + xylrbtlprbtlpgalnmser  (Golgi apparatus)
   Genes: Rxylt1

5. UDP-GlcNAc:BetaGal Beta-1,3-N-Acetylglucosaminyltransferase
   udp-n-acetyl-d-glucosamine + xylrbtlprbtlpgalnmser => udp c9h11n2o12p2 + nxylrbtlprbtlpgalnmser  (Golgi apparatus)
   Genes: B3gnt2 or B3gnt4 or B3gnt3

6. LARGE Xylosyl- And Glucuronyltransferase
   nxylrbtlprbtlpgalnmser + udp-d-xylose => udp c9h11n2o12p2 + alpha dystroglycan  (Golgi apparatus)
   Genes: Large1 or Large2

7. Galactosylceramide Sulfotransferase
   d-galactosyl-n-acylsphingosine + 3'-phosphoadenosine 5'-phosphosulfate; (2r,3s,4r,5r)-5-(6-amino-9h-purin-9-yl)-4-hydroxy-2-({[(sulfonatooxy)phosphinato]oxy}methyl)oxolan-3-yl phosphate => H+ + sulfatide galactocerebroside + adenosine 3',5'-bismonophosphate  (lysosome)
   Genes: Gal3st1

8. Galactosylceramidase
   h2o + d-galactosyl-n-acylsphingosine => d-glucose + n-acylsphingosine  (lysosome)
   Genes: Galc

9. Beta-Galactoside Alpha-2, 3-Sialyltransferase
   cmp-n-acetylneuraminate + gibberellin a1(1-) => H+ + cmp c9h12n3o8p + gm1b  (cytosol)
   Genes: LOC113830741 or St3gal4 or St3gal2

10. HMR 0823
   cmp-n-acetylneuraminate + gm1b => H+ + cmp c9h12n3o8p + n-acetylneuraminosyl-d-galactosyl-n-acetyl-d-galactosaminyl-(n-acetylneuraminosyl)-d-galactosyl-d-glucosylceramide dianion  (cytosol)
   Genes: St6galnac5 or St6galnac4 or St6galnac6 or St6galnac3

11. Beta-Galactosidase
   h2o + gibberellin a1(1-) => d-galactose + gibberellin a2  (cytosol)
   Genes: Lct or Glb1l or Glb1

12. Lactosylceramide Alpha-2, 3-Sialyltransferase
   cmp-n-acetylneuraminate + gibberellin a2 => H+ + cmp c9h12n3o8p + n-acetyl-beta-d-galactosaminyl-(1->4)-[alpha-n-acetylneuraminosyl-(2->3)]-beta-d-galactosyl-beta-d-glucosyl-(1<->1)-ceramide anion  (cytosol)
   Genes: LOC113836690 or St3gal5

13. Beta-N-Acetylhexosaminidase
   h2o + n-acetyl-beta-d-galactosaminyl-(1->4)-[alpha-n-acetylneuraminosyl-(2->3)]-beta-d-galactosyl-beta-d-glucosyl-(1<->1)-ceramide anion => n-acetyl-d-galactosamine + alpha-n-acetylneuraminosyl-(2->3)-beta-d-galactosyl-(1->4)-beta-d-glucosylceramide(1-); gm3  (cytosol)
   Genes: LOC100756663 or LOC100756951 or LOC100766960 or Hexd or Hexa

14. Exo-Alpha-Sialidase
   h2o + alpha-n-acetylneuraminosyl-(2->3)-beta-d-galactosyl-(1->4)-beta-d-glucosylceramide(1-); gm3 => n-acetylneuraminate + galactosyl glucosyl ceramide  (cytosol)
   Genes: Neu2 or Neu3 or Neu4 or Neu1

15. GapFill-R04018
   n-acetylneuraminate + d-galactosyl-n-acylsphingosine <=> h2o + gm4-pool  (cytosol)
   Genes: Neu3 or Neu2 or Neu1 or Neu4

16. Lactosylceramide Alpha-2, 3-Sialyltransferase
   cmp-n-acetylneuraminate + galactosyl glucosyl ceramide => H+ + cmp c9h12n3o8p + alpha-n-acetylneuraminosyl-(2->3)-beta-d-galactosyl-(1->4)-beta-d-glucosylceramide(1-); gm3  (cytosol)
   Genes: St3gal5

17. (N-Acetylneuraminyl)-Galactosylglucosylceramide N-Acetylgalactosaminyltransferase
   udp-n-acetyl-d-galactosamine + alpha-n-acetylneuraminosyl-(2->3)-beta-d-galactosyl-(1->4)-beta-d-glucosylceramide(1-); gm3 => H+ + udp c9h11n2o12p2 + n-acetyl-beta-d-galactosaminyl-(1->4)-[alpha-n-acetylneuraminosyl-(2->3)]-beta-d-galactosyl-beta-d-glucosyl-(1<->1)-ceramide anion  (cytosol)
   Genes: B4galnt1

18. Alpha-N-Acetylneuraminate Alpha-2, 8-Sialyltransferase
   cmp-n-acetylneuraminate + n-acetyl-beta-d-galactosaminyl-(1->4)-[alpha-n-acetylneuraminosyl-(2->3)]-beta-d-galactosyl-beta-d-glucosyl-(1<->1)-ceramide anion => H+ + cmp c9h12n3o8p + gd2  (cytosol)
   Genes: St8sia1

19. Ganglioside Galactosyltransferase
   udpgalactose + gd2 => H+ + udp c9h11n2o12p2 + gd1b  (cytosol)
   Genes: B3galt4 or B3galt4

20. Beta-Galactoside Alpha-2, 3-Sialyltransferase
   cmp-n-acetylneuraminate + gd1b => H+ + cmp c9h12n3o8p + gt1b  (cytosol)
   Genes: LOC113830741 or St3gal4 or St3gal2

21. HMR 0846
   cmp-n-acetylneuraminate + gt1b => H+ + cmp c9h12n3o8p + gq1b  (cytosol)
   Genes: St8sia5

22. Exo-Alpha-Sialidase
   h2o + gq1b => n-acetylneuraminate + gt1b  (cytosol)
   Genes: Neu2 or Neu3 or Neu1

23. Alpha-N-Acetylneuraminate Alpha-2, 8-Sialyltransferase
   cmp-n-acetylneuraminate + alpha-n-acetylneuraminosyl-(2->3)-beta-d-galactosyl-(1->4)-beta-d-glucosylceramide(1-); gm3 => H+ + cmp c9h12n3o8p + gd3  (cytosol)
   Genes: St8sia1

24. Lactosylceramide 1, 3-N-Acetyl-Beta-D-Glucosaminyltransferase
   udp-n-acetyl-d-glucosamine + galactosyl glucosyl ceramide => H+ + udp c9h11n2o12p2 + lactotriaosylceramide  (cytosol)
   Genes: B3gnt5

25. HMR 0875
   udpgalactose + lactotriaosylceramide => H+ + udp c9h11n2o12p2 + paragloboside  (cytosol)
   Genes: B4galt1 or B4galt2 or B4galt4 or B4galt3

26. N-Acetyllactosaminide Beta-1, 3-N-Acetylglucosaminyltransferase
   udp-n-acetyl-d-glucosamine + paragloboside => H+ + udp c9h11n2o12p2 + nlc5cer  (cytosol)
   Genes: B3gnt2 or B4gat1 or B3gnt4 or B3gnt3

27. HMR 0890
   udpgalactose + nlc5cer => H+ + udp c9h11n2o12p2 + nLc6Cer  (cytosol)
   Genes: B4galt1 or B4galt2 or B4galt4 or B4galt3

28. HMR 0910
   cmp-n-acetylneuraminate + nLc6Cer => H+ + vi3neuac-nlc6cer + cmp c9h12n3o8p  (cytosol)
   Genes: St3gal6

29. Lactosylceramide Alpha-2, 3-Sialyltransferase
   cmp-n-acetylneuraminate + gibberellin a1(1-) => H+ + cmp c9h12n3o8p + ganglioside gm1  (cytosol)
   Genes: St3gal5

30. Beta-Galactosidase
   h2o + ganglioside gm1 => d-galactose + n-acetyl-beta-d-galactosaminyl-(1->4)-[alpha-n-acetylneuraminosyl-(2->3)]-beta-d-galactosyl-beta-d-glucosyl-(1<->1)-ceramide anion  (cytosol)
   Genes: Lct or Glb1l or Glb1

31. Beta-Galactoside Alpha-2, 3-Sialyltransferase
   cmp-n-acetylneuraminate + ganglioside gm1 => H+ + cmp c9h12n3o8p + n-acetylneuraminosyl-d-galactosyl-n-acetyl-d-galactosaminyl-(n-acetylneuraminosyl)-d-galactosyl-d-glucosylceramide dianion  (cytosol)
   Genes: LOC113830741 or St3gal4 or St3gal2

32. RE2677
   n-acylsphingosine + udpgalactose => H+ + udp c9h11n2o12p2 + d-galactosyl-n-acylsphingosine  (cytosol)

33. RE2677
   udpgalactose + n-acylsphingosine => H+ + udp c9h11n2o12p2 + d-galactosyl-n-acylsphingosine  (Golgi apparatus)
   Genes: LOC100757466

34. Alpha-Galactosidase
   h2o + trihexosyl ceramide => d-galactose + galactosyl glucosyl ceramide  (cytosol)
   Genes: Gla

35. Globotriaosylceramide 3-Beta-N-Acetylgalactosaminyltransferase
   trihexosyl ceramide + udp-n-acetyl-d-galactosamine => H+ + udp c9h11n2o12p2 + globoside  (cytosol)
   Genes: B3galnt1

36. Beta-N-Acetylhexosaminidase
   h2o + globoside => n-acetyl-d-galactosamine + trihexosyl ceramide  (cytosol)
   Genes: LOC100756663 or LOC100756951 or LOC100766960 or Hexd or Hexa

37. Globoside Alpha-N-Acetylgalactosaminyltransferase
   globoside + udp-n-acetyl-d-galactosamine => H+ + udp c9h11n2o12p2 + n-acetyl-d-galactosaminyl-n-acetyl-d-galactosaminyl-1,3-d-galactosyl-1,4-d-galactosyl-1,4-d-glucosylceramide  (cytosol)
   Genes: Gbgt1

38. Alpha-N-Acetylgalactosaminidase
   h2o + n-acetyl-d-galactosaminyl-n-acetyl-d-galactosaminyl-1,3-d-galactosyl-1,4-d-galactosyl-1,4-d-glucosylceramide => n-acetyl-d-galactosamine + globoside  (cytosol)
   Genes: Naga

39. Globotriaosylceramide 3-Beta-N-Acetylgalactosaminyltransferase
   udp-n-acetyl-d-galactosamine + trihexosyl ceramide => H+ + udp c9h11n2o12p2 + globoside  (lysosome)
   Genes: B3galnt1

40. Beta-N-Acetylhexosaminidase
   h2o + globoside => n-acetyl-d-galactosamine + trihexosyl ceramide  (lysosome)
   Genes: LOC100756663 or LOC100756951 or LOC100766960 or Hexd or Hexa

41. HMR 0835
   gm2a + n-acetyl-beta-d-galactosaminyl-(1->4)-[alpha-n-acetylneuraminosyl-(2->3)]-beta-d-galactosyl-beta-d-glucosyl-(1<->1)-ceramide anion => gm2a:gm2-ganglioside  (lysosome)
   Genes: Gm2a

42. Beta-N-Acetylhexosaminidase
   h2o + gm2a:gm2-ganglioside => gm2a + n-acetyl-d-galactosamine + alpha-n-acetylneuraminosyl-(2->3)-beta-d-galactosyl-(1->4)-beta-d-glucosylceramide(1-); gm3  (lysosome)
   Genes: LOC100756663 or LOC100756951 or LOC100766960 or Hexd or Hexa

Genes: Large1, Large2, Sar1b, Sar1a, Sec13, Sec31a, Sec31b, Sec23a, Sec23b, Sec24c, Sec24a, Sec24b, Sec24d, LOC113837384, Fktn, B3gnt2, B3gnt4, B3gnt3, Rxylt1, Neu3, Neu2, Neu1, Neu4, Gal3st1, Galc, Gla, B3galnt1, LOC100756663, LOC100756951, LOC100766960, Hexd, Hexa, Gbgt1, Naga, LOC113830741, St3gal4, St3gal2, Lct, Glb1l, Glb1, St3gal5, St6galnac5, St6galnac4, St6galnac6, St6galnac3, B4galnt1, Gm2a, St8sia1, B3galt4, St8sia5, LOC113836690, B3gnt5, B4galt1, B4galt2, B4galt4, B4galt3, B4gat1, St3gal6, LOC100757466

Subsystem: GLYCOSPHINGOLIPID METABOLISM